SRR9275182.asm1 (Gibbons-Lab/2021_microbiome_course_data): Alternate Carbon Metabolism
Organism: an organism or community that the file does not name
109 reactions and 76 genes.
The model file names no subsystems; reactions are grouped by the subsystem or pathway that their identifiers have in BiGG, VMH, KEGG or MetaCyc, so a group may be only a fragment of its pathway.

1. S-Propane-1,2-diol facilitated transport
   (S)-Propane-1,2-diol [extracellular space] <-> (S)-Propane-1,2-diol [cytosol]
   Genes: k141_28_118

2. Lacaldehyde reductase (S-propane-1,2-diol forming), EC 1.1.1.77
   H+ + L-Lactaldehyde + NADH <-> (S)-Propane-1,2-diol + NAD+  (cytosol)
   Genes: k141_26_43 or k141_41_78 or k141_62_95

3. 1,3-propanediol dehydrogenase
   3-Hydroxypropanal + H+ + NADPH <-> 1,3-Propanediol + NADP+  (cytosol)
   Genes: k141_41_78

4. 2-dehydro-3-deoxy-D-arabinonate Aldolase
   2-dehydro-3-deoxy-D-arabinonate <-> Glycolaldehyde + Pyruvate  (cytosol)
   Genes: k141_28_49

5. 2-dehydro-D-gluconate reductase (NADH)
   2-Dehydro-D-gluconate + H+ + NADH -> D-Gluconate + NAD+  (cytosol)
   Genes: k141_82_2

6. 5-keto-D-gluconate 5-reductase
   D-Gluconate + NAD+ <-> 5-Dehydro-D-gluconate + H+ + NADH  (cytosol)
   Genes: k141_51_21

7. 5-dehydro-D-gluconate reductase, EC 1.1.1.69
   5-Dehydro-D-gluconate + H+ + NADPH -> D-Gluconate + NADP+  (cytosol)
   Genes: k141_51_21

8. Gluconokinase, EC 2.7.1.12
   ATP + D-Gluconate -> 6-Phospho-D-gluconate + ADP + H+  (cytosol)
   Genes: k141_10_26 or k141_46_44

9. Phosphogluconate phosphatase
   6-Phospho-D-gluconate + H2O -> D-Gluconate + Phosphate  (cytosol)
   Genes: k141_67_39

10. L-idonate 5-dehydrogenase, EC 1.1.1.264, 1.1.1.366
   5-Dehydro-D-gluconate + H+ + NADH <-> L-Idonate + NAD+  (cytosol)

11. 2-dehydro-D-gluconate reductase (NADPH), EC 1.1.1.215
   2-Dehydro-D-gluconate + H+ + NADPH -> D-Gluconate + NADP+  (cytosol)
   Genes: k141_82_2

12. N-acetylmuramate 6-phosphate hydrolase, EC 4.2.1.126
   N-acetylmuramate 6-phosphate + H2O -> N-Acetyl-D-glucosamine 6-phosphate + D-Lactate  (cytosol)

13. N-acetylglucosamine-6-phosphate deacetylase, EC 3.5.1.25
   N-Acetyl-D-glucosamine 6-phosphate + H2O -> Acetate + D-Glucosamine 6-phosphate  (cytosol)
   Genes: k141_42_104

14. Glucosamine-6-phosphate deaminase, EC 3.5.99.6
   D-Glucosamine 6-phosphate + H2O -> D-Fructose 6-phosphate + Ammonium  (cytosol)
   Genes: k141_42_105

15. D-fructose 6-phosphate phosphatase
   D-Fructose 6-phosphate + H2O -> D-Fructose + Phosphate  (cytosol)
   Genes: k141_62_175

16. Hexokinase (D-fructose:ATP), EC 2.7.1.1, 2.7.1.4
   ATP + D-Fructose -> ADP + D-Fructose 6-phosphate + H+  (cytosol)
   Genes: k141_26_62 or k141_41_81 or k141_42_107 or k141_42_109 or k141_74_22

17. Mannitol-1-phosphate 5-dehydrogenase, EC 1.1.1.17
   D-Mannitol 1-phosphate + NAD+ <-> D-Fructose 6-phosphate + H+ + NADH  (cytosol)

18. Mannose-6-phosphate isomerase, EC 5.3.1.8
   D-Mannose 6-phosphate <-> D-Fructose 6-phosphate  (cytosol)
   Genes: k141_1_9 or k141_45_31

19. Sorbitol-6-phosphate dehydrogenase, EC 1.1.1.140
   NAD+ + D-Sorbitol 6-phosphate <-> D-Fructose 6-phosphate + H+ + NADH  (cytosol)

20. Xylose isomerase, EC 5.3.1.5
   D-Glucose <-> D-Fructose  (cytosol)
   Genes: k141_26_73

21. N-acetylmannosamine 6-phosphate epimerase, EC 5.1.3.9
   N-Acetyl-D-mannosamine 6-phosphate <-> N-Acetyl-D-glucosamine 6-phosphate  (cytosol)

22. N-Acetylneuraminate lyase, EC 4.1.3.3
   N-Acetylneuraminate -> N-Acetyl-D-mannosamine + Pyruvate  (cytosol)
   Genes: k141_80_18

23. N-acetyl-D-mannosamine kinase, EC 2.7.1.60
   N-Acetyl-D-mannosamine + ATP -> N-Acetyl-D-mannosamine 6-phosphate + ADP + H+  (cytosol)
   Genes: k141_26_60 or k141_26_88

24. Adenosine hydrolase, EC 3.2.2.1, 3.2.2.7, 3.2.2.8
   Adenosine + H2O -> Adenine + D-Ribose  (cytosol)
   Genes: k141_28_25 or k141_41_80

25. Ribokinase, EC 2.7.1.15
   ATP + D-Ribose -> ADP + H+ + Alpha-D-Ribose 5-phosphate  (cytosol)
   Genes: k141_41_77 or k141_41_87 or k141_74_22

26. Phosphopentomutase, EC 5.4.2.2, 5.4.2.7
   Alpha-D-Ribose 1-phosphate <-> Alpha-D-Ribose 5-phosphate  (cytosol)
   Genes: k141_26_1 or k141_80_14

27. Ribose 5-phosphate phosphatase
   H2O + Alpha-D-Ribose 5-phosphate -> Phosphate + D-Ribose  (cytosol)
   Genes: k141_62_175

28. Alcohol dehydrogenase (methanol), EC 1.1.1.244
   Methanol + NAD+ <-> Formaldehyde + H+ + NADH  (cytosol)
   Genes: k141_26_43

29. Alcohol dehydrogenase (butanol), EC 1.1.1.-
   Butanol + NAD+ <-> Butanal + H+ + NADH  (cytosol)
   Genes: k141_26_43 or k141_43_51

30. Aldehyde dehydrogenase (butanal, NAD)
   Butanal + H2O + NAD+ -> Butyrate (n-C4:0) + 2 H+ + NADH  (cytosol)
   Genes: k141_62_95

31. Aldehyde dehydrogenase (phenylacetaldehyde, NAD), EC 1.2.1.39, 1.2.1.5
   H2O + NAD+ + Phenylacetaldehyde <-> 2 H+ + NADH + Phenylacetic acid  (cytosol)
   Genes: k141_62_95

32. Aldehyde dehydrogenase (propanal, NADP)
   H2O + NADP+ + Propanal -> 2 H+ + NADPH + Propionate (n-C3:0)  (cytosol)
   Genes: k141_41_78

33. Propionate kinase, EC 2.7.2.15
   ADP + Propanoyl phosphate <-> ATP + Propionate (n-C3:0)  (cytosol)
   Genes: k141_78_14

34. L-arabinose isomerase, EC 5.3.1.4, 5.3.1.5
   L-Arabinose <-> L-Ribulose  (cytosol)
   Genes: k141_10_24

35. L-ribulokinase (L-ribulose), EC 2.7.1.16
   ATP + L-Ribulose -> ADP + H+ + L-Ribulose 5-phosphate  (cytosol)
   Genes: k141_10_26 or k141_19_2

36. L-ribulose-phosphate 4-epimerase, EC 5.1.3.4
   L-Ribulose 5-phosphate <-> D-Xylulose 5-phosphate  (cytosol)
   Genes: k141_10_25 or k141_62_36

37. L-ascorbate 6-phosphate lactonase, EC 3.1.1.-
   L-ascorbate-6-phosphate + H2O -> 3-keto-L-gulonate-6-phosphate + H+  (cytosol)

38. 3-keto-L-gulonate 6-phosphate decarboxylase, EC 4.1.1.85
   3-keto-L-gulonate-6-phosphate + H+ -> CO2 + L-Xylulose 5-phosphate  (cytosol)

39. L-xylulose 5-phosphate 3-epimerase, EC 5.-.-.-, 5.1.3.22
   L-Xylulose 5-phosphate -> L-Ribulose 5-phosphate  (cytosol)

40. 6-phospho-beta-glucosidase
   6-Phospho-beta-D-glucosyl-(1,4)-D-glucose + H2O -> D-Glucose 6-phosphate + D-Glucose  (cytosol)

41. Phosphoglucomutase, EC 5.4.2.2, 5.4.2.5, 5.4.2.8
   D-Glucose 1-phosphate <-> D-Glucose 6-phosphate  (cytosol)
   Genes: k141_26_1 or k141_67_39 or k141_80_14

42. 3,5-cyclic-nucleotide phosphodiesterase
   Cyclic diguanosine monophosphate + H2O -> 5-Phosphoguanylyl(3->5)guanosine + H+  (cytosol)
   Genes: k141_41_31

43. Cytidine hydrolase, EC 3.2.2.3, 3.2.2.8
   Cytidine + H2O -> Cytosine + D-Ribose  (cytosol)
   Genes: k141_41_80

44. Diacetylchitobiose-6-phosphate hydrolase
   Diacetylchitobiose-6-phosphate + H2O -> N-Acetyl-D-glucosamine 6-phosphate + N-Acetyl-D-glucosamine  (cytosol)

45. 2,5-diketo-D-gluconate reductase
   2,5-diketo-D-gluconate + H+ + NADPH -> 2-Dehydro-L-gulonate + NADP+  (cytosol)
   Genes: k141_10_8 or k141_19_1

46. 2-dehydro-L-gulonate reductase (NADH)
   2-Dehydro-L-gulonate + H+ + NADH -> L-Idonate + NAD+  (cytosol)
   Genes: k141_82_2

47. 2-dehydro-L-gulonate reductase (NADPH)
   2-Dehydro-L-gulonate + H+ + NADPH -> L-Idonate + NADP+  (cytosol)
   Genes: k141_82_2

48. 2,5-diketo-D-gluconate reductase (NADH)
   2,5-diketo-D-gluconate + H+ + NADH -> 5-Dehydro-D-gluconate + NAD+  (cytosol)
   Genes: k141_82_2

49. 2,5-diketo-D-gluconate reductase (NADPH), EC 1.1.1.215
   2,5-diketo-D-gluconate + H+ + NADPH -> 5-Dehydro-D-gluconate + NADP+  (cytosol)
   Genes: k141_82_2

50. Deoxyribokinase, EC 2.7.1.15
   ATP + Deoxyribose -> 2-Deoxy-D-ribose 5-phosphate + ADP + H+  (cytosol)
   Genes: k141_41_77 or k141_41_87 or k141_74_22

51. Deoxyribose-phosphate aldolase, EC 4.1.2.4
   2-Deoxy-D-ribose 5-phosphate -> Acetaldehyde + Glyceraldehyde 3-phosphate  (cytosol)

52. Aldehyde dehydrogenase (acetaldehyde, NAD), EC 1.2.1.3, 1.2.1.5
   Acetaldehyde + H2O + NAD+ -> Acetate + 2 H+ + NADH  (cytosol)
   Genes: k141_62_95

53. Aldehyde dehydrogenase (acetaldehyde, NADP), EC 1.2.1.-, 1.2.1.4, 1.2.1.5
   Acetaldehyde + H2O + NADP+ -> Acetate + 2 H+ + NADPH  (cytosol)
   Genes: k141_41_78 or k141_62_95

54. Glyceraldehyde-3-phosphate phosphatase
   Glyceraldehyde 3-phosphate + H2O -> D-Glyceraldehyde + Phosphate  (cytosol)
   Genes: k141_62_175

55. Alcohol dehydrogenase (glycerol), EC 1.1.1.21, 1.1.1.72
   D-Glyceraldehyde + H+ + NADH <-> Glycerol + NAD+  (cytosol)
   Genes: k141_26_43 or k141_41_78 or k141_43_51 or k141_62_130

56. Glycerol dehydrogenase, EC 1.1.1.6
   Glycerol + NAD+ -> Dihydroxyacetone + H+ + NADH  (cytosol)
   Genes: k141_41_78

57. Dihydroxyacetone phosphotransferase, EC 2.7.1.121
   Dihydroxyacetone + Phosphoenolpyruvate -> Dihydroxyacetone phosphate + Pyruvate  (cytosol)
   Genes: k141_28_119 or (k141_28_119 and k141_28_120)

58. Alkaline phosphatase, EC 3.1.3.1, 3.1.3.2
   Dihydroxyacetone phosphate + H2O -> Dihydroxyacetone + Phosphate  (cytosol)
   Genes: k141_41_56

59. L-fuculose 1-phosphate aldolase, EC 4.1.2.17
   L-Fuculose 1-phosphate <-> Dihydroxyacetone phosphate + L-Lactaldehyde  (cytosol)
   Genes: k141_10_25

60. Glycerol-3-phosphate dehydrogenase (NADP), EC 1.1.1.94
   Glycerol 3-phosphate + NADP+ <-> Dihydroxyacetone phosphate + H+ + NADPH  (cytosol)
   Genes: k141_28_73

61. Lactaldehyde dehydrogenase, EC 1.2.1.22
   H2O + L-Lactaldehyde + NAD+ -> 2 H+ + L-Lactate + NADH  (cytosol)
   Genes: k141_62_95

62. Glycerol kinase, EC 2.7.1.30
   ATP + Glycerol -> ADP + Glycerol 3-phosphate + H+  (cytosol)
   Genes: k141_19_2

63. D-fructose 1-phosphate phosphatase
   D-Fructose 1-phosphate + H2O -> D-Fructose + Phosphate  (cytosol)
   Genes: k141_62_175

64. Beta-fructofuranosidase, EC 3.2.1.26
   H2O + Sucrose 6-phosphate -> D-Fructose + D-Glucose 6-phosphate  (cytosol)
   Genes: k141_36_61

65. A-galactosidase (melibiose), EC 3.2.1.22
   H2O + Melibiose -> D-Galactose + D-Glucose  (cytosol)
   Genes: k141_9_27

66. Galactokinase, EC 2.7.1.6
   ATP + D-Galactose <-> ADP + Alpha-D-Galactose 1-phosphate + H+  (cytosol)
   Genes: k141_68_19

67. UDPglucose--hexose-1-phosphate uridylyltransferase, EC 2.7.7.12
   Alpha-D-Galactose 1-phosphate + UDPglucose <-> D-Glucose 1-phosphate + UDPgalactose  (cytosol)
   Genes: k141_68_18

68. Maltodextrin phosphorylase (maltopentaose), EC 2.4.1.1
   Maltopentaose + Phosphate <-> D-Glucose 1-phosphate + Maltotetraose  (cytosol)
   Genes: k141_46_62

69. Maltodextrin phosphorylase (maltohexaose), EC 2.4.1.1
   Maltohexaose + Phosphate <-> D-Glucose 1-phosphate + Maltopentaose  (cytosol)
   Genes: k141_46_62

70. Maltodextrin phosphorylase (maltoheptaose), EC 2.4.1.1
   Maltoheptaose + Phosphate <-> D-Glucose 1-phosphate + Maltohexaose  (cytosol)
   Genes: k141_46_62

71. Amylomaltase (maltohexaose), EC 2.4.1.25
   Maltose + Maltohexaose -> D-Glucose + Maltoheptaose  (cytosol)
   Genes: k141_43_56 or k141_67_54

72. Maltodextrin glucosidase (maltoheptaose), EC 3.2.1.20
   H2O + Maltoheptaose -> D-Glucose + Maltohexaose  (cytosol)
   Genes: k141_52_63 or k141_9_33

73. Maltodextrin glucosidase (maltohexaose), EC 3.2.1.20
   H2O + Maltohexaose -> D-Glucose + Maltopentaose  (cytosol)
   Genes: k141_52_63 or k141_9_33

74. Amylomaltase (maltopentaose), EC 2.4.1.25
   Maltose + Maltopentaose -> D-Glucose + Maltohexaose  (cytosol)
   Genes: k141_43_56 or k141_67_54

75. Maltodextrin glucosidase (maltopentaose), EC 3.2.1.20, 3.2.1.74
   H2O + Maltopentaose -> D-Glucose + Maltotetraose  (cytosol)
   Genes: k141_52_63 or k141_9_33

76. Amylomaltase (maltotetraose), EC 2.4.1.25
   Maltose + Maltotetraose -> D-Glucose + Maltopentaose  (cytosol)
   Genes: k141_43_56 or k141_67_54

77. Maltodextrin glucosidase (maltotetraose)
   H2O + Maltotetraose -> D-Glucose + Maltotriose  (cytosol)
   Genes: k141_52_63 or k141_9_33

78. Amylomaltase (maltotriose), EC 2.4.1.25
   Maltose + Maltotriose -> D-Glucose + Maltotetraose  (cytosol)
   Genes: k141_43_56 or k141_67_54

79. Maltodextrin glucosidase (maltotriose), EC 3.2.1.20
   H2O + Maltotriose -> D-Glucose + Maltose  (cytosol)
   Genes: k141_36_14 or k141_52_63 or k141_9_33

80. Maltose trehalose isomerase, EC 5.4.99.16
   Trehalose <-> Maltose  (cytosol)
   Genes: k141_67_56 or k141_9_33

81. UDPglucose 4-epimerase, EC 5.1.3.2
   UDPglucose <-> UDPgalactose  (cytosol)
   Genes: k141_26_14 or k141_26_41

82. Gamma-glutamyl-gamma-aminobutyric acid hydrolase, EC 3.5.1.94
   Gamma-glutamyl-gamma aminobutyric acid + H2O -> 4-Aminobutanoate + L-Glutamate  (cytosol)
   Genes: k141_10_23

83. Gamma glutamyl putrescine synthase, EC 6.3.1.11
   ATP + L-Glutamate + Putrescine -> ADP + Gamma-glutamyl-putrescine + H+ + Phosphate  (cytosol)
   Genes: k141_19_11

84. Gamma glutamyl putrescine oxidase
   Gamma-glutamyl-putrescine + H2O + O2 -> Gamma-glutamyl-gamma-butyraldehyde + Hydrogen peroxide + Ammonium  (cytosol)

85. Galactitol-1-phosphate dehydrogenase, EC 1.1.1.251
   Galactitol 1-phosphate + NAD+ <-> H+ + NADH + D-Tagatose 6-phosphate  (cytosol)
   Genes: k141_62_130

86. 3-hydroxyadipyl-CoA dehydrogenase (NAD+), EC 1.1.1.157, 1.1.1.35
   (3S)-3-Hydroxyadipyl-CoA + NAD+ <-> H+ + NADH + 3-Oxoadipyl-CoA  (cytosol)
   Genes: k141_36_15

87. Hydroxypyruvate reductase (NADH), EC 1.1.1.26, 1.1.1.29, 1.1.1.81
   H+ + Hydroxypyruvate + NADH -> (R)-Glycerate + NAD+  (cytosol)
   Genes: k141_19_17 or k141_19_22 or k141_43_59 or k141_82_2

88. Hydroxypyruvate reductase (NADPH), EC 1.1.1.79, 1.1.1.81
   H+ + Hydroxypyruvate + NADPH -> (R)-Glycerate + NADP+  (cytosol)
   Genes: k141_19_22 or k141_82_2

89. Acetyl-CoA:hexanoate-CoA transferase, EC 2.8.3.8
   Acetyl-CoA + Hexanoate (n-C6:0) -> Acetate + Hexanoyl-CoA (n-C6:0CoA)  (cytosol)

90. B-galactosidase, EC 3.2.1.108, 3.2.1.23
   H2O + Lactose -> D-Galactose + D-Glucose  (cytosol)
   Genes: k141_41_91 or k141_62_50 or k141_78_19

91. B-galactosidase, EC 3.2.1.108, 3.2.1.23
   H2O + Lactose -> D-Galactose + D-Glucose  (periplasm)
   Genes: k141_26_134

92. Malate decarboxylating oxidoreductase (decarboxylating), EC 1.1.1.83
   D-Malate + NAD+ -> CO2 + NADH + Pyruvate  (cytosol)
   Genes: k141_68_11

93. 3-Methylbutanoyl-CoA:(acceptor) 2,3-oxidoreductase, EC 1.3.8.4, 1.3.8.7, 1.3.99.10
   FAD + Isovaleryl-CoA <-> 3-Methylbut-2-enoyl-CoA + FADH2  (cytosol)

94. 2-methylcitrate dehydratase, EC 4.2.1.79
   2-Methylcitrate -> Cis-2-Methylaconitate + H2O  (cytosol)

95. 2-methylisocitrate dehydratase, EC 4.2.1.99
   Cis-2-Methylaconitate + H2O <-> Methylisocitrate  (cytosol)
   Genes: k141_42_53

96. Methylmalonyl-CoA decarboxylase, EC 4.1.1.41, 4.1.1.9
   H+ + (S)-Methylmalonyl-CoA -> CO2 + Propanoyl-CoA  (cytosol)
   Genes: k141_0_9

97. Phosphate acetyltransferase, EC 2.3.1.222, 2.3.1.8
   Phosphate + Propanoyl-CoA -> CoA + Propanoyl phosphate  (cytosol)
   Genes: k141_78_13

98. 2-Oxobutanoate formate lyase, EC 2.3.1.54
   2-Oxobutanoate + CoA -> Formate + Propanoyl-CoA  (cytosol)
   Genes: k141_52_112 or (k141_52_111 and k141_52_112)

99. Phosphoglycolate phosphatase, EC 3.1.3.18
   2-Phosphoglycolate + H2O -> Glycolate + Phosphate  (cytosol)
   Genes: k141_41_79 or k141_67_39

100. Phosphomannomutase, EC 5.4.2.8
   D-Mannose 1-phosphate <-> D-Mannose 6-phosphate  (cytosol)
   Genes: k141_26_1 or k141_52_19 or k141_80_14

101. Mannose 6-phosphate phosphatase
   H2O + D-Mannose 6-phosphate -> D-Mannose + Phosphate  (cytosol)
   Genes: k141_62_175

102. Hexokinase (D-mannose:ATP), EC 2.7.1.1, 2.7.1.7
   ATP + D-Mannose -> ADP + H+ + D-Mannose 6-phosphate  (cytosol)
   Genes: k141_26_60 or k141_42_107

103. Propane-1,2-diol:NADP+ 1-oxidoreductase, EC 1.1.1
   H+ + D-Lactaldehyde + NADPH -> (R)-Propane-1,2-diol + NADP+  (cytosol)
   Genes: k141_19_1

104. Ribulose-5-Phosphate Phosphatase
   H2O + D-Ribulose 5-phosphate -> Phosphate + D-Ribulose  (cytosol)
   Genes: k141_62_175

105. Sucrose hydrolyzing enzyme, EC 2.4.1.10, 2.4.1.4, 2.4.1.9, 3.2.1.10, 3.2.1.20, 3.2.1.26, 3.2.1.48
   H2O + Sucrose -> D-Fructose + D-Glucose  (cytosol)
   Genes: k141_36_61 or k141_9_33

106. Trehalose-6-phosphate hydrolase, EC 3.2.1.122, 3.2.1.93
   H2O + Alpha,alpha'-Trehalose 6-phosphate -> D-Glucose 6-phosphate + D-Glucose  (cytosol)
   Genes: k141_9_33

107. Uridine hydrolase, EC 3.2.2.3
   H2O + Uridine -> D-Ribose + Uracil  (cytosol)
   Genes: k141_41_80

108. Xylose isomerase, EC 5.3.1.5
   D-Xylose <-> D-Xylulose  (cytosol)
   Genes: k141_26_73

109. Xylulokinase, EC 2.7.1.17
   ATP + D-Xylulose -> ADP + H+ + D-Xylulose 5-phosphate  (cytosol)
   Genes: k141_10_26 or k141_19_2 or k141_26_87

Genes: k141_28_118, k141_41_78, k141_28_49, k141_82_2, k141_51_21, k141_80_18, k141_28_25, k141_41_80, k141_42_104, k141_26_43, k141_43_51, k141_62_130, k141_62_95, k141_41_56, k141_43_56, k141_67_54, k141_26_60, k141_26_88, k141_10_24, k141_41_31, k141_28_119, k141_28_120, k141_10_8, k141_19_1, k141_41_77, k141_41_87, k141_74_22, k141_62_175, k141_10_25, k141_36_61, k141_28_73, k141_42_105, k141_68_19, k141_9_27, k141_10_23, k141_19_11, k141_19_2, k141_10_26, k141_46_44, k141_67_39, k141_36_15, k141_42_107, k141_26_62, k141_41_81, k141_42_109, k141_19_17, k141_19_22, k141_43_59, k141_41_91, k141_62_50, k141_78_19, k141_26_134, k141_68_11, k141_1_9, k141_45_31, k141_42_53, k141_36_14, k141_52_63, k141_9_33, k141_46_62, k141_0_9, k141_67_56, k141_52_112, k141_52_111, k141_41_79, k141_26_1, k141_80_14, k141_52_19, k141_78_14, k141_78_13, k141_62_36, k141_26_14, k141_26_41, k141_68_18, k141_26_73, k141_26_87